De Novo Triacylglycerol Biosynthesis TG(18:2(9Z,12Z)/20:3(8Z,11Z,14Z)/20:3(8Z,11Z,14Z)) (SMP0090791, PW091811)

Organism: Rattus norvegicus
Category: Metabolic

Reactions
1. NADH + Dihydroxyacetone phosphate + Hydrogen Ion => NAD + Glycerol 3-phosphate; enzyme: Glycerol-3-phosphate dehydrogenase [NAD(+)], cytoplasmic (Gpd1l)
2. Linoleoyl-CoA + Glycerol 3-phosphate => Coenzyme A + LPA(18:2(9Z,12Z)/0:0); enzyme: Glycerol-3-phosphate acyltransferase 2, mitochondrial (Gpat2)
3. Transport: LPA(18:2(9Z,12Z)/0:0) [Mitochondrial Outer Membrane] => LPA(18:2(9Z,12Z)/0:0) [Endoplasmic Reticulum Membrane]
4. LPA(18:2(9Z,12Z)/0:0) + Dihomo-gamma-Linolenoyl-CoA => Coenzyme A + PA(18:2(9Z,12Z)/20:3(8Z,11Z,14Z)); enzyme: 1-acylglycerol-3-phosphate O-acyltransferase 1
5. Water + PA(18:2(9Z,12Z)/20:3(8Z,11Z,14Z)) => DG(18:2(9Z,12Z)/20:3(8Z,11Z,14Z)/0:0) + Phosphate; enzyme: Lipin 2
6. Dihomo-gamma-Linolenoyl-CoA + DG(18:2(9Z,12Z)/20:3(8Z,11Z,14Z)/0:0) => Coenzyme A + TG(18:2(9Z,12Z)/20:3(8Z,11Z,14Z)/20:3(8Z,11Z,14Z)); enzyme: Diacylglycerol O-acyltransferase (Dgat1)

Linked pathways
Glycolysis via Dihydroxyacetone phosphate

Proteins
Glycerol-3-phosphate dehydrogenase [NAD(+)] (Gpd1l, D3ZAP9); Glycerol-3-phosphate acyltransferase 2, mitochondrial (Gpat2, D3ZI76); 1-acylglycerol-3-phosphate O-acyltransferase 1; Lipin 2; Diacylglycerol O-acyltransferase 1 (Dgat1, Q9ERM3)

Metabolites
Coenzyme A; DG(18:2(9Z,12Z)/20:3(8Z,11Z,14Z)/0:0); Dihomo-gamma-Linolenoyl-CoA; Dihydroxyacetone phosphate; Glycerol 3-phosphate; Hydrogen Ion; LPA(18:2(9Z,12Z)/0:0); Linoleoyl-CoA; NAD; NADH; PA(18:2(9Z,12Z)/20:3(8Z,11Z,14Z)); Phosphate; TG(18:2(9Z,12Z)/20:3(8Z,11Z,14Z)/20:3(8Z,11Z,14Z)); Water

Description
A triglyceride (TG, triacylglycerol, TAG, or triacylglyceride) is an ester derived from glycerol and three fatty acids. Triglycerides are the main constituents of body fat in humans and other animals, as well as vegetable fat. They are also present in the blood to enable the bidirectional transference of adipose fat and blood glucose from the liver, and are a major component of human skin oils (Wikipedia). De novo biosynthesis of triglycerides is also known as the phosphatidic acid pathway, and it is mainly associated with the liver and adipose tissue. All membrane-localized enzymes are coloured dark green in the image. First, dihydroxyacetone phosphate (or glycerone phosphate) from glycolysis is used by the cytosolic enzyme glycerol-3-phosphate dehydrogenase [NAD(+)] to synthesize sn-glycerol 3-phosphate. Second, the mitochondrial outer membrane enzyme glycerol-3-phosphate acyltransferase esterifies an acyl-group to the sn-1 position of sn-glycerol 3-phosphate to form 1-acyl-sn-glycerol 3-phosphate (lysophosphatidic acid or LPA). The next three steps are localized to the endoplasmic reticulum membrane. The enzyme 1-acyl-sn-glycerol-3-phosphate acyltransferase converts LPA into phosphatidic acid (1,2-diacyl-sn-glycerol 3-phosphate) by esterifying an acyl-group to the sn-2 position of the glycerol backbone. Next, magnesium-dependent phosphatidate phosphatase catalyzes the conversion of phosphatidic acid into diacylglycerol. Last, the enzyme diacylglycerol O-acyltransferase synthesizes triacylglycerol from diacylglycerol and a fatty acyl-CoA.